Path2Models BMID000000142225: Vitamin B6 metabolism
Organism: Listeria monocytogenes serotype 4b str. LL195
9 reactions and 5 genes.
The model assigns no subsystems; reactions are grouped by the KEGG pathway of their KEGG reaction, so a group may be only a fragment of its pathway. Arrows are two-way because the pipeline did not curate directions.

reaction | equation | compartment | EC | gene rule | PMID
MNXR4534_i: ATP:pyridoxal 5'-phosphotransferase | H(+) + pyridoxamine 5'-phosphate(1-) + ADP ⇌ ATP + pyridoxaminium(1+) | intracellular | 2.7.1.35 | BN389_07050 | -
MNXR3064_i: pyridoxamine-5'-phosphate phosphohydrolase | H2O + pyridoxamine 5'-phosphate(1-) ⇌ pyridoxaminium(1+) + phosphate | intracellular | 3.1.3.74 | BN389_07050 | -
MNXR4539_i: ATP:pyridoxine 5'-phosphotransferase | H(+) + pyridoxine 5'-phosphate(2-) + ADP ⇌ ATP + pyridoxine | intracellular | 2.7.1.-, 2.7.1.35 | BN389_07050 | -
MNXR4141_i: pyridoxine-5'-phosphate phosphohydrolase | H2O + pyridoxine 5'-phosphate(2-) ⇌ pyridoxine + phosphate | intracellular | 3.1.3.74 | BN389_07050 | -
MNXR239_i: O-Phospho-4-hydroxy-L-threonine phospho-lyase (adding water) | H2O + 4-(phosphonooxy)-L-threonine ⇌ 4-hydroxy-L-threonine + phosphate | intracellular | 4.2.3.1 | BN389_25080 | -
MNXR32039_i: O-Phospho-4-hydroxy-L-threonine:2-oxoglutarate aminotransferase | 2-oxoglutarate + 4-(phosphonooxy)-L-threonine ⇌ (R)-3-hydroxy-2-oxo-4-(phosphonatoooxy)butanoate + L-glutamate | intracellular | 2.6.1.52 | BN389_28070 | -
MNXR60414_i: Pyridoxal 5-phosphate synthase | H(+) + pyridoxal 5'-phosphate + 3 H2O + L-glutamate + phosphate ⇌ D-ribulose 5-phosphate(2-) + L-glutamine zwitterion + D-glyceraldehyde 3-phosphate | intracellular | 4.3.3.6 | BN389_21320 or BN389_21310 | -
MNXR4538_i: ATP:pyridoxal 5'-phosphotransferase | H(+) + pyridoxal 5'-phosphate + ADP ⇌ ATP + pyridoxal | intracellular | 2.7.1.35 | BN389_07050 | -
MNXR4543_i: pyridoxal-5'-phosphate phosphohydrolase | pyridoxal + phosphate ⇌ pyridoxal 5'-phosphate + H2O | intracellular | 3.1.3.74 | BN389_07050 | -